One subsystem of lane122s000541_shovill (franciscozorrilla/soil_auxo), a genome-scale metabolic model of an organism or community that the file does not name: 20 reactions and 1 gene.
The model file names no subsystems; reactions are grouped by the subsystem or pathway that their identifiers have in BiGG, VMH, KEGG or MetaCyc, so a group may be only a fragment of its pathway.

1. 1,4-alpha-D-glucan transport via diffusion (extracellular to periplasm) irreversible, EC 2.4.1.161
   1,4-alpha-D-glucan [extracellular space] → 1,4-alpha-D-glucan [periplasm]
   MetaNetX MNXR94694

2. 2 5 diketo D gluconate transport via diffusion  extracellular to periplasm
   2,5-diketo-D-gluconate [extracellular space] ⇌ 2,5-diketo-D-gluconate [periplasm]

3. Ketogluconate transport via diffusion  extracellular to periplasm
   2-Dehydro-D-gluconate [extracellular space] ⇌ 2-Dehydro-D-gluconate [periplasm]
   MetaNetX MNXR94791

4. 3-methylbutanoic acid transport via diffusion (extracellular to periplasm)
   3-Methylbutanoic acid [extracellular space] ⇌ 3-Methylbutanoic acid [periplasm]
   Genes: contig00001_840
   MetaNetX MNXR94918

5. 4-hydroxybenzaldehyde transport via diffusion (extracellular to periplasm)
   4-Hydroxybenzaldehyde [extracellular space] ⇌ 4-Hydroxybenzaldehyde [periplasm]
   Genes: contig00001_840
   MetaNetX MNXR95006

6. 4-Hydroxybenzoate transport (extracellular)
   4-Hydroxybenzoate [extracellular space] ⇌ 4-Hydroxybenzoate [periplasm]
   Genes: contig00001_840
   MetaNetX MNXR95013

7. Arsenate transporter (extracellular to periplasm)
   Arsenate [extracellular space] ⇌ Arsenate [periplasm]
   Genes: contig00001_840
   MetaNetX MNXR96076

8. Benzoate transport via diffusion (extracellular to periplasm)
   Benzoate [extracellular space] ⇌ Benzoate [periplasm]
   Genes: contig00001_840
   Rhea 32811, 32812; MetaNetX MNXR96370

9. Deoxyadenosine transport via diffusion (extracellular to periplasm)
   Deoxyadenosine [extracellular space] ⇌ Deoxyadenosine [periplasm]
   MetaNetX MNXR97081

10. Deoxycytidine transport via diffusion (extracellular to periplasm)
   Deoxycytidine [extracellular space] ⇌ Deoxycytidine [periplasm]
   MetaNetX MNXR97208

11. Deoxyuridine transport via diffusion (extracellular to periplasm)
   Deoxyuridine [extracellular space] ⇌ Deoxyuridine [periplasm]
   MetaNetX MNXR97819

12. Ferric-dicitrate transport via ton system (extracellular)
   Fe(III)dicitrate [extracellular space] + H+ [periplasm] → Fe(III)dicitrate [periplasm] + H+ [cytosol]
   MetaNetX MNXR99509

13. Fe-enterobactin transport via ton system (extracellular)
   Fe-enterobactin [extracellular space] + H+ [periplasm] → Fe-enterobactin [periplasm] + H+ [cytosol]
   MetaNetX MNXR99549

14. Guanine transport via diffusion (extracellular to periplasm)
   Guanine [extracellular space] ⇌ Guanine [periplasm]
   Genes: contig00001_840
   MetaNetX MNXR100465

15. L-cysteate transport via ABC system  (extracellular to periplasm)
   L-Cysteate [extracellular space] ⇌ L-Cysteate [periplasm]
   Genes: contig00001_840
   MetaNetX MNXR101035

16. MaltoseMaltotriose transport via diffusion (extracellular to periplasm) irreversible
   Maltose [extracellular space] → Maltose [periplasm]
   Rhea 33171, 33172; MetaNetX MNXR101364

17. Nitrogen exchange, diffusion (extra-organism to periplasm)
   Nitrogen [extracellular space] ⇌ Nitrogen [periplasm]
   Genes: contig00001_840
   MetaNetX MNXR101799

18. Oxalate:Formate antiporter (extracellular to periplasm)
   Oxalate [extracellular space] ⇌ Oxalate [periplasm]
   Genes: contig00001_840
   MetaNetX MNXR102238

19. Salmochelin S4 Fe III transport via ton system extracellular
   H+ [periplasm] + Salmochelin-S4-Fe-III [extracellular space] → H+ [cytosol] + Salmochelin-S4-Fe-III [periplasm]
   MetaNetX MNXR104258

20. Toluene  outer membrane porin transport
   Toluene [extracellular space] ⇌ Toluene [periplasm]
   Genes: contig00001_840
   MetaNetX MNXR104917

Subsystem: Transport, Outer Membrane